One subsystem of Path2Models BMID000000141167, a genome-scale metabolic model of Thermobifida fusca (strain YX): 16 reactions and 9 genes.
The model assigns no subsystems; reactions are grouped by the KEGG pathway of their KEGG reaction, so a group may be only a fragment of its pathway. Arrows are two-way because the pipeline did not curate directions.

reaction | equation | compartment | EC | gene rule | PMID
Pyridoxamine-5'-phosphate:oxygen oxidoreductase (deaminating) | H2O + pyridoxamine 5'-phosphate(1-) + dioxygen <=> NH4(+) + pyridoxal 5'-phosphate + hydrogen peroxide | intracellular | 1.4.3.5 | pdxH [Tfu_0248] or MetaCyc_GI42_255_MONOMER | -
Pyridoxamine:oxygen oxidoreductase (deaminating) | H2O + dioxygen + pyridoxaminium(1+) <=> NH4(+) + hydrogen peroxide + pyridoxal | intracellular | 1.4.3.5 | pdxH [Tfu_0248] | -
Pyridoxine:oxygen oxidoreductase (deaminating) | dioxygen + pyridoxine <=> hydrogen peroxide + pyridoxal | intracellular | 1.1.3.12, 1.4.3.5 | pdxH [Tfu_0248] | -
Pyridoxine:NADP+ 4-oxidoreductase | H(+) + pyridoxal + NADPH <=> pyridoxine + NADP(+) | intracellular | 1.1.1.65 | pdxH [Tfu_0248] | -
ATP:pyridoxine 5'-phosphotransferase | H(+) + pyridoxine 5'-phosphate(2-) + ADP <=> ATP + pyridoxine | intracellular | 2.7.1.-, 2.7.1.35 | - | -
ATP:pyridoxal 5'-phosphotransferase | H(+) + pyridoxal 5'-phosphate + ADP <=> ATP + pyridoxal | intracellular | 2.7.1.35 | - | -
Pyridoxal 5-phosphate synthase | H(+) + pyridoxal 5'-phosphate + 3 H2O + L-glutamate + phosphate <=> D-ribulose 5-phosphate(2-) + L-glutamine zwitterion + D-glyceraldehyde 3-phosphate | intracellular | 4.3.3.6 | pdxT [Tfu_2097] or pdxS [Tfu_2099] | -
Pyridoxine 5-phosphate:oxygen oxidoreductase | dioxygen + pyridoxine 5'-phosphate(2-) <=> pyridoxal 5'-phosphate + hydrogen peroxide | intracellular | 1.4.3.5 | pdxH [Tfu_0248] or MetaCyc_GI42_255_MONOMER | -
R07406 | 2 H(+) + (2S)-2-amino-3-oxo-4-(phosphonatooxy)butanoate <=> 3-ammonio-2-oxopropyl phosphate(1-) + CO(2) | intracellular | 1.1.1.262 | - | -
pyridoxine 5'-phosphate synthase | H(+) + 2 H2O + pyridoxine 5'-phosphate(2-) + phosphate <=> 3-ammonio-2-oxopropyl phosphate(1-) + 1-deoxy-D-xylulose 5-phosphate(2-) | intracellular | 2.6.99.2 | - | -
ATP:pyridoxal 5'-phosphotransferase | H(+) + pyridoxamine 5'-phosphate(1-) + ADP <=> ATP + pyridoxaminium(1+) | intracellular | 2.7.1.35 | - | -
O-Phospho-4-hydroxy-L-threonine phospho-lyase (adding water) | H2O + 4-(phosphonooxy)-L-threonine <=> 4-hydroxy-L-threonine + phosphate | intracellular | 4.2.3.1 | thrC [Tfu_0226] or thrC [Tfu_2423] | -
O-Phospho-4-hydroxy-L-threonine:2-oxoglutarate aminotransferase | 2-oxoglutarate + 4-(phosphonooxy)-L-threonine <=> (R)-3-hydroxy-2-oxo-4-(phosphonatoooxy)butanoate + L-glutamate | intracellular | 2.6.1.52 | serC [Tfu_0246] or MetaCyc_GI42_253_MONOMER | -
4-phospho-D-erythronate:NAD+ 2-oxidoreductase | H(+) + NADH(2-) + (R)-3-hydroxy-2-oxo-4-(phosphonatoooxy)butanoate <=> 4-O-phosphonato-D-erythronate(3-) + NAD(+) | intracellular | 1.1.1.290 | MetaCyc_GI42_627_MONOMER | -
D-erythrose 4-phosphate:NAD+ oxidoreductase | H2O + D-erythrose 4-phosphate(2-) + NAD(+) <=> 2 H(+) + NADH(2-) + 4-O-phosphonato-D-erythronate(3-) | intracellular | 1.2.1.72 | MetaCyc_GI42_2022_MONOMER | -
NAD-dependent threonine 4-phosphate dehydrogenase | 2 H(+) + NADH(2-) + (2S)-2-amino-3-oxo-4-(phosphonatooxy)butanoate <=> 4-(phosphonooxy)-L-threonine + NAD(+) | intracellular | 1.1.1.262 | - | -

Subsystem: Vitamin B6 metabolism